Lysine biosynthesis in an organism or community that the file does not name
Subsystem of iJM658 (Fxe/biomodels), a genome-scale metabolic model of an organism or community that the file does not name. It holds 11 reactions and 10 genes.

- AL26DA + H2O <=> DAPIM + AC in the cytosol. N6-Acetyl-LL-2,6-diaminoheptanedioate amidohydrolase (EC 3.5.1.47), encoded by CgS9114_12187.
- DAPIM <=> MDAPIM in the cytosol. diaminopimelate epimerase (dapF), encoded by CgS9114_11262.
- MDAPIM + H => CO2 + LYS in the cytosol. diaminopimelate decarboxylase (lysA), encoded by CgS9114_03288.
- 2 H + NADPH + NH3 + ACAMOXM <=> MDAPIM + H2O + NADP in the cytosol. diaminopimelate dehydrogenase, encoded by CgS9114_01145.
- L2A6OPL => TDHDP + H2O + H in the cytosol. rxn03012, no gene assigned.
- SUCCOA + TDHDP + H2O => SAOPIM + COA in the cytosol. 2,3,4,5-tetrahydropyridine-2-carboxylate N-succinyltransferase (dapD), encoded by CgS9114_03648.
- GLU + SAOPIM <=> SDAPIM + AKG in the cytosol. N-Succinyl-L-2,6-diaminoheptanedioate:2-ocoglytarate, encoded by CgS9114_13610.
- SDAPIM + H2O => DAPIM + SUCC in the cytosol. N-Succinyl-LL-2,6-diaminoheptanedioate amidohydrolase (dapE), encoded by CgS9114_03633.
- PYR + ASPSA => DHDP + 2 H2O + H in the cytosol. dihydrodipicolinate synthase (dapA), encoded by CgS9114_11397.
- DHDP + H + NADPH => TDHDP + NADP in the cytosol. dihydrodipicolinate reductase (dapB), encoded by CgS9114_11407.
- DR5P <=> T3P1 + ACAL in the cytosol. deoxyribose-phosphate aldolase, encoded by CgS9114_05112.